Biosynthesis of siderophore group nonribosomal peptides - Salmonella enterica subsp. enterica serovar Pullorum
KEGG pathway seep01053
Organism: Salmonella enterica subsp. enterica serovar Pullorum (Prokaryotes > Bacteria > Enterobacteria > Salmonella)
Projected from a reference pathway through KEGG orthologs, so not all of it need apply to this organism.
Class: Metabolism > Metabolism of terpenoids and polyketides

[Reactions]
  Chorismate <=> Isochorismate (R01717, EC 5.4.4.2). Catalysed by menaquinone-specific isochorismate synthase: I137_02675.
  Isochorismate => (2S,3S)-2,3-Dihydro-2,3-dihydroxybenzoate. Isochorismate + H2O <=> (2S,3S)-2,3-Dihydro-2,3-dihydroxybenzoate + Pyruvate (R03037, EC 3.3.2.1). Catalysed by bifunctional isochorismate lyase / aryl carrier protein: I137_10805.
  (2S,3S)-2,3-Dihydro-2,3-dihydroxybenzoate => 2,3-Dihydroxybenzoate. (2S,3S)-2,3-Dihydro-2,3-dihydroxybenzoate + NAD+ <=> 2,3-Dihydroxybenzoate + NADH + H+ (R01505, EC 1.3.1.28). Catalysed by 2,3-dihydro-2,3-dihydroxybenzoate dehydrogenase: I137_10800.
  2,3-Dihydroxybenzoate => Enterochelin. 6 ATP + 3 2,3-Dihydroxybenzoate + 3 L-Serine <=> Enterochelin + 6 AMP + 6 Diphosphate (R07644, EC 6.3.2.14). Catalysed by bifunctional isochorismate lyase / aryl carrier protein: I137_10805; enterobactin synthetase component D / holo-[acyl-carrier protein] synthase: I137_10860.

[Other genes on the map]
  I137_10795: acyl-CoA esterase [K24147]
